# Cardiolipin Biosynthesis CL(11:0/i-13:0/20:0/a-25:0) (SMP0187282)

Organism: Homo sapiens
Category: Metabolite Pathway / Metabolic

## Summary
Cardiolipin (CL) is an important component of the inner mitochondrial membrane where it constitutes about 20% of the total lipid composition. It is essential for the optimal function of numerous enzymes that are involved in mitochondrial energy metabolism (Wikipedia). Cardiolipin biosynthesis occurs mainly in the mitochondria, but there also exists an alternative synthesis route for CDP-diacylglycerol that takes place in the endoplasmic reticulum. This second route may supplement this pathway. All membrane-localized enzymes are coloured dark green in the image. First, dihydroxyacetone phosphate (or glycerone phosphate) from glycolysis is used by the cytosolic enzyme glycerol-3-phosphate dehydrogenase [NAD(+)] to synthesize sn-glycerol 3-phosphate. Second, the mitochondrial outer membrane enzyme glycerol-3-phosphate acyltransferase esterifies an acyl-group to the sn-1 position of sn-glycerol 3-phosphate to form 1-acyl-sn-glycerol 3-phosphate (lysophosphatidic acid or LPA). Third, the enzyme 1-acyl-sn-glycerol-3-phosphate acyltransferase converts LPA into phosphatidic acid (PA or 1,2-diacyl-sn-glycerol 3-phosphate) by esterifying an acyl-group to the sn-2 position of the glycerol backbone. PA is then transferred to the inner mitochondrial membrane to continue cardiolipin synthesis. Fourth, magnesium-dependent phosphatidate cytidylyltransferase catalyzes the conversion of PA into CDP-diacylglycerol. Fifth, CDP-diacylglycerol--glycerol-3-phosphate 3-phosphatidyltransferase synthesizes phosphatidylglycerophosphate (PGP). Sixth, phosphatidylglycerophosphatase and protein-tyrosine phosphatase dephosphorylates PGP to form phosphatidylglycerol (PG). Last, cardiolipin synthase catalyzes the synthesis of cardiolipin by transferring a phosphatidyl group from a second CDP-diacylglycerol to PG. It requires a divalent metal cation cofactor.

## References
PMID 16678169, PMID 21173190, PMID 22409430, PMID 16460752, PMID 24549054, PMID 7772607, PMID 14702039, PMID 17974005